# Cardiolipin Biosynthesis CL(18:0/22:6(4Z,7Z,10Z,13Z,16Z,19Z)/20:2(11Z,14Z)/16:0) (SMP0651593)

Organism: Rattus norvegicus
Category: Metabolite Pathway / Metabolic
Propagated by homology from SMP0213713

## Description
Cardiolipin (CL) is an important component of the inner mitochondrial membrane where it constitutes about 20% of the total lipid composition. It is essential for the optimal function of numerous enzymes that are involved in mitochondrial energy metabolism (Wikipedia). Cardiolipin biosynthesis occurs mainly in the mitochondria, but there also exists an alternative synthesis route for CDP-diacylglycerol that takes place in the endoplasmic reticulum. This second route may supplement this pathway. All membrane-localized enzymes are coloured dark green in the image. First, dihydroxyacetone phosphate (or glycerone phosphate) from glycolysis is used by the cytosolic enzyme glycerol-3-phosphate dehydrogenase [NAD(+)] to synthesize sn-glycerol 3-phosphate. Second, the mitochondrial outer membrane enzyme glycerol-3-phosphate acyltransferase esterifies an acyl-group to the sn-1 position of sn-glycerol 3-phosphate to form 1-acyl-sn-glycerol 3-phosphate (lysophosphatidic acid or LPA). Third, the enzyme 1-acyl-sn-glycerol-3-phosphate acyltransferase converts LPA into phosphatidic acid (PA or 1,2-diacyl-sn-glycerol 3-phosphate) by esterifying an acyl-group to the sn-2 position of the glycerol backbone. PA is then transferred to the inner mitochondrial membrane to continue cardiolipin synthesis. Fourth, magnesium-dependent phosphatidate cytidylyltransferase catalyzes the conversion of PA into CDP-diacylglycerol. Fifth, CDP-diacylglycerol--glycerol-3-phosphate 3-phosphatidyltransferase synthesizes phosphatidylglycerophosphate (PGP). Sixth, phosphatidylglycerophosphatase and protein-tyrosine phosphatase dephosphorylates PGP to form phosphatidylglycerol (PG). Last, cardiolipin synthase catalyzes the synthesis of cardiolipin by transferring a phosphatidyl group from a second CDP-diacylglycerol to PG. It requires a divalent metal cation cofactor.

## References
PMID 15057822, PMID 22673903, PMID 15489334, PMID 15632090